Lactobacillus reuteri MM4-1A (opencobra/cobratoolbox): Thiamine metabolism
Organism: Limosilactobacillus reuteri MM4-1A
6 reactions and 6 genes.

reaction | equation | compartment | EC | gene rule | PMID
HETZK: hydroxyethylthiazole kinase | 4-Methyl-5-(2-hydroxyethyl)-thiazole + ATP → 4-Methyl-5-(2-phosphoethyl)-thiazole + ADP + H+ | cytosol | 2.7.1.50 | 548485.3.peg.1614 | -
TMPPP: thiamine-phosphate diphosphorylase | 2-Methyl-4-amino-5-hydroxymethylpyrimidine diphosphate + 4-Methyl-5-(2-phosphoethyl)-thiazole + H+ → Diphosphate + Thiamin monophosphate | cytosol | 2.5.1.3 | 548485.3.peg.1612 | -
HMPK1: hydroxymethylpyrimidine kinase (ATP) | 4-Amino-5-hydroxymethyl-2-methylpyrimidine + ATP → 4-Amino-2-methyl-5-phosphomethylpyrimidine + ADP + H+ | cytosol | 2.7.1.49 | 548485.3.peg.1596 or 548485.3.peg.1613 | -
PMPK: phosphomethylpyrimidine kinase | 4-Amino-2-methyl-5-phosphomethylpyrimidine + ATP → 2-Methyl-4-amino-5-hydroxymethylpyrimidine diphosphate + ADP | cytosol | 2.7.4.7 | 548485.3.peg.1596 or 548485.3.peg.1613 | -
THZPSN: thiazole phosphate synthesis | ATP + L-cysteine + 1-deoxy-D-xylulose 5-phosphate + L-tyrosine → 4-Hydroxy-benzyl alcohol + 4-Methyl-5-(2-phosphoethyl)-thiazole + L-alanine + AMP + CO2 + H2O + H+ + Diphosphate | cytosol | - | 548485.3.peg.997 | -
TMDPK: Thiamin Pyrophosphokinase (Ec 2.7.6.2) | ATP + Thiamin → AMP + H+ + Thiamine diphosphate | cytosol | 2.7.6.2 | 548485.3.peg.1522 | -

Genes: 548485.3.peg.1614, 548485.3.peg.1596, 548485.3.peg.1613, 548485.3.peg.997, 548485.3.peg.1522, 548485.3.peg.1612